Pentose phosphate pathway in an organism or community that the file does not name
Subsystem of 1432_or_mb1_mdr_rdr_dp_mb2_lib_bz_fix (JorgeAEP/JorgeEspejel_MasterThesis), a genome-scale metabolic model of an organism or community that the file does not name. It holds 13 reactions and 21 genes.
The model file names no subsystems; reactions are grouped by the subsystem or pathway that their identifiers have in BiGG, VMH, KEGG or MetaCyc, so a group may be only a fragment of its pathway.

reaction | equation | compartment | EC | gene rule | PMID
FBA3: Sedoheptulose 1,7-bisphosphate D-glyceraldehyde-3-phosphate-lyase | Sedoheptulose 1,7-bisphosphate ⇌ Dihydroxyacetone phosphate + D-Erythrose 4-phosphate | cytosol | 4.1.2.13 | KOCFGI_02731 or KOCFGI_04424 | -
TALA: Transaldolase | Glyceraldehyde 3-phosphate + Sedoheptulose 7-phosphate ⇌ D-Erythrose 4-phosphate + D-Fructose 6-phosphate | cytosol | 2.2.1.2 | KOCFGI_02361 | -
TKT2: Transketolase | D-Erythrose 4-phosphate + D-Xylulose 5-phosphate ⇌ D-Fructose 6-phosphate + Glyceraldehyde 3-phosphate | cytosol | 2.2.1.1 | KOCFGI_04290 or KOCFGI_05845 or KOCFGI_05846 or (KOCFGI_05562 and KOCFGI_05563) or (KOCFGI_05562 and KOCFGI_05846) or (KOCFGI_05563 and KOCFGI_05845) | -
TKT1: Transketolase | Alpha-D-Ribose 5-phosphate + D-Xylulose 5-phosphate ⇌ Glyceraldehyde 3-phosphate + Sedoheptulose 7-phosphate | cytosol | 2.2.1.1 | KOCFGI_04290 or KOCFGI_05845 or KOCFGI_05846 or (KOCFGI_05562 and KOCFGI_05563) or (KOCFGI_05562 and KOCFGI_05846) or (KOCFGI_05563 and KOCFGI_05845) | -
G6PDH2r: Glucose 6-phosphate dehydrogenase | D-Glucose 6-phosphate + Nicotinamide adenine dinucleotide phosphate ⇌ 6-phospho-D-glucono-1,5-lactone + H+ + Nicotinamide adenine dinucleotide phosphate - reduced | cytosol | 1.1.1.363, 1.1.1.49 | KOCFGI_03919 or KOCFGI_04649 | -
PGL: 6-phosphogluconolactonase | 6-phospho-D-glucono-1,5-lactone + H2O → 6-Phospho-D-gluconate + H+ | cytosol | 3.1.1.31 | KOCFGI_03918 | -
EDD: 6-phosphogluconate dehydratase | 6-Phospho-D-gluconate → 2-Dehydro-3-deoxy-D-gluconate 6-phosphate + H2O | cytosol | 4.2.1.12 | KOCFGI_03916 | -
EDA: 2-dehydro-3-deoxy-phosphogluconate aldolase | 2-Dehydro-3-deoxy-D-gluconate 6-phosphate → Glyceraldehyde 3-phosphate + Pyruvate | cytosol | 4.1.2.14, 4.1.2.55 | KOCFGI_02495 or KOCFGI_04308 | -
GND: Phosphogluconate dehydrogenase | 6-Phospho-D-gluconate + Nicotinamide adenine dinucleotide phosphate → CO2 + Nicotinamide adenine dinucleotide phosphate - reduced + D-Ribulose 5-phosphate | cytosol | 1.1.1.351, 1.1.1.44 | KOCFGI_01550 or KOCFGI_05237 | -
RPE: Ribulose 5-phosphate 3-epimerase | D-Ribulose 5-phosphate ⇌ D-Xylulose 5-phosphate | cytosol | 5.1.3.1 | KOCFGI_01098 or KOCFGI_04761 | -
RPI: Ribose-5-phosphate isomerase | Alpha-D-Ribose 5-phosphate ⇌ D-Ribulose 5-phosphate | cytosol | 5.3.1.6 | KOCFGI_01460 or KOCFGI_02684 or KOCFGI_04282 | -
G6PI: Glucose 6 phosphate isomerase | D-Glucose 6-phosphate ⇌ Beta D glucose 6 phosphate | cytosol | 5.1.3.15, 5.3.1.9 | - | -
G6PBDH: Beta-D-Glucose-6-phosphate NADP+ 1-oxoreductase | Beta D glucose 6 phosphate + Nicotinamide adenine dinucleotide phosphate → 6-phospho-D-glucono-1,5-lactone + H+ + Nicotinamide adenine dinucleotide phosphate - reduced | cytosol | 1.1.1.363, 1.1.1.49 | KOCFGI_03919 or KOCFGI_04649 | -